Polaromonas_sp._JS666_SEED_model (yw595/SEED): Exchange and demand reactions
Organism: Polaromonas sp. JS666
86 reactions.

Boundary reactions, extracellular, both ways: L-Methionine S-oxide; Urea; Thiamin; Na+_Na; met-L-ala-L; H2S2O3; Sorbitol; L-Isoleucine; Maltose; Vitamin B12r; Ca2+; H2O; ala-L-glu-L; D-Glucose; chromate; gly-asp-L; Gly-Cys; Fumarate; GLUM; gly-pro-L; L-Methionine; Sulfate; Succinate; D-Fructose; L-Glutamate; Gly-Phe; Uracil; Ferrichrome; Sucrose; Vitamin B12; L-Aspartate; L-Valine; Gly-Tyr; Phosphate; Nitrite; NH3; Dulcose; L-Lysine; D-Methionine; Cytosine; Fe2+; Mn2+; Gly-Met; Mg_Mg; D-Mannose; ala-L-Thr-L; D-Mannitol; Citrate; H+; Zn2+; Gly-Leu; Co2+; Gly-Gln; L-Leucine; L-Proline; Ala-Leu; O2; Cu2+; Cd2+; Molybdate; Hg2+; CO2; Cbl; L-alanylglycine; K+; L-methionine R-oxide; Ala-His; Glycerol-3-phosphate; Spermidine; BET; Cl-; ala-L-asp-L; gly-glu-L; TRHL; L-Malate; gly-asn-L; fe3; N-Acetyl-D-glucosamine; Allantoin; Putrescine; Nitrate; Pb; Cys-Gly; N-Acetyl-D-mannosamine; Ala-Gln.
Boundary reactions, cytosol, both ways: Biomass.